dTDP-sibirosamine biosynthesis in Roseicyclus elongatus
Subsystem of Roseibacterium-elongatum (paromita98/RECONSTRUCTION-OF-GENOME-SCALE-METABOLIC-MODEL), a genome-scale metabolic model of Roseicyclus elongatus. It holds 3 reactions and 2 genes.

reaction | equation | compartment | EC | gene rule | PMID
dTTP:alpha-D-glucose-1-phosphate thymidylyltransferase | Glucose-1-phosphate + TTP <=> PPi + dTDPglucose | cytosol | 2.7.7.24 | NZ_CP004372_1_1333607_1332942 | -
dTDPglucose 4,6-hydro-lyase | dTDPglucose => H2O + dTDP-4-oxo-6-deoxy-D-glucose | cytosol | 4.2.1.46 | NZ_CP004372_1_602904_601876 | -
dTDP-4-dehydro-6-deoxy-D-glucose 3,5-epimerase | dTDP-4-oxo-6-deoxy-D-glucose <=> dTDP-4-oxo-L-rhamnose | cytosol | 5.1.3.13 | - | -

Genes: NZ_CP004372_1_1333607_1332942, NZ_CP004372_1_602904_601876